C5-Branched dibasic acid metabolism in Lactobacillus rhamnosus (strain Lc 705)
Subsystem of Path2Models BMID000000141617, a genome-scale metabolic model of Lactobacillus rhamnosus (strain Lc 705). It holds 2 reactions and 4 genes.
The model assigns no subsystems; reactions are grouped by the KEGG pathway of their KEGG reaction, so a group may be only a fragment of its pathway. Arrows are two-way because the pipeline did not curate directions.

1. pyruvate:pyruvate acetaldehydetransferase (decarboxylating) (MNXR392_i), EC 2.2.1.6, 4.1.3.18
   H(+) + 2 pyruvate <=> CO(2) + 2-acetyllactate  (intracellular)
   Genes: LC705_01885 or MetaCyc_GHIC_1412_MONOMER

2. 2-Acetolactate carboxy-lyase (MNXR391_i), EC 4.1.1.5
   H(+) + 2-acetyllactate <=> CO(2) + (R)-acetoin  (intracellular)
   Genes: LC705_01883 or MetaCyc_GHIC_1411_MONOMER